Biosynthesis of amino acids - Paracoccidioides brasiliensis
KEGG pathway pbn01230
Organism: Paracoccidioides brasiliensis (Eukaryotes > Fungi > Ascomycetes > Eurotiomycetes)
Projected from a reference pathway through KEGG orthologs, so not all of it need apply to this organism.
Class: Pathway map

[Valine/isoleucine biosynthesis, pyruvate => valine / 2-oxobutanoate => isoleucine (module M00019, complete in this genome)]
Step 1: Pyruvate => (S)-2-Acetolactate. (S)-2-Acetolactate + CO2 <=> 2 Pyruvate (R00226, EC 2.2.1.6). Catalysed by acetolactate synthase I/II/III large subunit: PADG_11114; acetolactate synthase I/III small subunit: PADG_08304.
Step 2: (S)-2-Acetolactate <=> 3-Hydroxy-3-methyl-2-oxobutanoic acid (R05071, EC 1.1.1.86). Catalysed by ketol-acid reductoisomerase: PADG_06429.
Step 3: 3-Hydroxy-3-methyl-2-oxobutanoic acid => (R)-2,3-Dihydroxy-3-methylbutanoate. (R)-2,3-Dihydroxy-3-methylbutanoate + NADP+ <=> 3-Hydroxy-3-methyl-2-oxobutanoic acid + NADPH + H+ (R04440, EC 1.1.1.86). Catalysed by ketol-acid reductoisomerase: PADG_06429.
Alternative to steps 2-3: (S)-2-Acetolactate => (R)-2,3-Dihydroxy-3-methylbutanoate. (R)-2,3-Dihydroxy-3-methylbutanoate + NADP+ <=> (S)-2-Acetolactate + NADPH + H+ (R04439, EC 1.1.1.86). Catalysed by ketol-acid reductoisomerase: PADG_06429.
Step 4: (R)-2,3-Dihydroxy-3-methylbutanoate => 3-Methyl-2-oxobutanoic acid. (R)-2,3-Dihydroxy-3-methylbutanoate <=> 3-Methyl-2-oxobutanoic acid + H2O (R04441, EC 4.2.1.9). Catalysed by dihydroxy-acid dehydratase: PADG_07241, PADG_07609.
Step 5: 3-Methyl-2-oxobutanoic acid <=> L-Valine. L-Valine + 2-Oxoglutarate <=> 3-Methyl-2-oxobutanoic acid + L-Glutamate (R01214, EC 2.6.1.42). Catalysed by branched-chain amino acid aminotransferase: PADG_04570, PADG_08045.
Step 6: New starting compound: 2-Oxobutanoate => (S)-2-Aceto-2-hydroxybutanoate. Pyruvate + 2-Oxobutanoate <=> (S)-2-Aceto-2-hydroxybutanoate + CO2 (R08648, EC 2.2.1.6). Catalysed by acetolactate synthase I/II/III large subunit: PADG_11114; acetolactate synthase I/III small subunit: PADG_08304.
Step 7: (S)-2-Aceto-2-hydroxybutanoate <=> (R)-3-Hydroxy-3-methyl-2-oxopentanoate (R05069, EC 1.1.1.86). Catalysed by ketol-acid reductoisomerase: PADG_06429.
Step 8: (R)-3-Hydroxy-3-methyl-2-oxopentanoate => (R)-2,3-Dihydroxy-3-methylpentanoate. (R)-2,3-Dihydroxy-3-methylpentanoate + NADP+ <=> (R)-3-Hydroxy-3-methyl-2-oxopentanoate + NADPH + H+ (R05068, EC 1.1.1.86). Catalysed by ketol-acid reductoisomerase: PADG_06429.
Step 9: (R)-2,3-Dihydroxy-3-methylpentanoate => (S)-3-Methyl-2-oxopentanoic acid. (R)-2,3-Dihydroxy-3-methylpentanoate <=> (S)-3-Methyl-2-oxopentanoic acid + H2O (R05070, EC 4.2.1.9). Catalysed by dihydroxy-acid dehydratase: PADG_07241, PADG_07609.
Step 10: (S)-3-Methyl-2-oxopentanoic acid <=> L-Isoleucine. L-Isoleucine + 2-Oxoglutarate <=> (S)-3-Methyl-2-oxopentanoic acid + L-Glutamate (R02199, EC 2.6.1.42). Catalysed by branched-chain amino acid aminotransferase: PADG_04570, PADG_08045.

[Methionine biosynthesis, aspartate => homoserine => methionine (module M00017, complete in this genome)]
Step 1: L-Aspartate => 4-Phospho-L-aspartate. ATP + L-Aspartate <=> ADP + 4-Phospho-L-aspartate (R00480, EC 2.7.2.4). Catalysed by aspartate kinase: PADG_05888.
Step 2: 4-Phospho-L-aspartate => L-Aspartate 4-semialdehyde. L-Aspartate 4-semialdehyde + Orthophosphate + NADP+ <=> 4-Phospho-L-aspartate + NADPH + H+ (R02291, EC 1.2.1.11). Catalysed by aspartate-semialdehyde dehydrogenase: PADG_08376.
Step 3: L-Aspartate 4-semialdehyde => L-Homoserine. L-Homoserine + NAD+ <=> L-Aspartate 4-semialdehyde + NADH + H+ (R01773, EC 1.1.1.3). Catalysed by homoserine dehydrogenase: PADG_00663. Alternatively: L-Homoserine + NADP+ <=> L-Aspartate 4-semialdehyde + NADPH + H+ (R01775, EC 1.1.1.3). Catalysed by homoserine dehydrogenase: PADG_00663.
Step 4: L-Homoserine => O-Succinyl-L-homoserine. Succinyl-CoA + L-Homoserine <=> CoA + O-Succinyl-L-homoserine (R01777, EC 2.3.1.46). Catalysed by homoserine O-acetyltransferase/O-succinyltransferase: PADG_02663.
Step 5: O-Succinyl-L-homoserine => L-Cystathionine. O-Succinyl-L-homoserine + L-Cysteine <=> L-Cystathionine + Succinate (R03260, EC 2.5.1.48). Catalysed by cystathionine gamma-synthase: PADG_05918.
Step 6: From the product of step 3: L-Homoserine => O-Phospho-L-homoserine. ATP + L-Homoserine <=> ADP + O-Phospho-L-homoserine (R01771, EC 2.7.1.39). Catalysed by homoserine kinase: PADG_04522.
Step 7: O-Phospho-L-homoserine => L-Cystathionine. Reaction R13363. No gene is listed for this step.
Step 8: L-Cystathionine => L-Homocysteine. L-Cystathionine + H2O <=> L-Homocysteine + Ammonia + Pyruvate (R01286, EC 4.4.1.13). Catalysed by cysteine-S-conjugate beta-lyase: PADG_08662.
Step 9: L-Homocysteine => L-Methionine. 5-Methyltetrahydropteroyltri-L-glutamate + L-Homocysteine <=> Tetrahydropteroyltri-L-glutamate + L-Methionine (R04405, EC 2.1.1.14). Catalysed by 5-methyltetrahydropteroyltriglutamate--homocysteine methyltransferase: PADG_08328.

[Histidine biosynthesis, PRPP => histidine (module M00026, complete in this genome)]
Step 1: 5-Phospho-alpha-D-ribose 1-diphosphate => 1-(5-Phospho-D-ribosyl)-ATP. 1-(5-Phospho-D-ribosyl)-ATP + Diphosphate <=> ATP + 5-Phospho-alpha-D-ribose 1-diphosphate (R01071, EC 2.4.2.17). Catalysed by ATP phosphoribosyltransferase: PADG_08604.
Step 2: 1-(5-Phospho-D-ribosyl)-ATP => Phosphoribosyl-AMP. 1-(5-Phospho-D-ribosyl)-ATP + H2O <=> Phosphoribosyl-AMP + Diphosphate (R04035, EC 3.6.1.31). Catalysed by phosphoribosyl-ATP pyrophosphohydrolase / phosphoribosyl-AMP cyclohydrolase / histidinol dehydrogenase: PADG_06756.
Step 3: Phosphoribosyl-AMP => 5-(5-Phospho-D-ribosylaminoformimino)-1-(5-phosphoribosyl)-imidazole-4-carboxamide. Phosphoribosyl-AMP + H2O <=> 5-(5-Phospho-D-ribosylaminoformimino)-1-(5-phosphoribosyl)-imidazole-4-carboxamide (R04037, EC 3.5.4.19). Catalysed by phosphoribosyl-ATP pyrophosphohydrolase / phosphoribosyl-AMP cyclohydrolase / histidinol dehydrogenase: PADG_06756.
Step 4: 5-(5-Phospho-D-ribosylaminoformimino)-1-(5-phosphoribosyl)-imidazole-4-carboxamide <=> N-(5'-Phospho-D-1'-ribulosylformimino)-5-amino-1-(5''-phospho-D-ribosyl)-4-imidazolecarboxamide (R04640, EC 5.3.1.16). Catalysed by phosphoribosylformimino-5-aminoimidazole carboxamide ribotide isomerase: PADG_02263.
Step 5: N-(5'-Phospho-D-1'-ribulosylformimino)-5-amino-1-(5''-phospho-D-ribosyl)-4-imidazolecarboxamide => D-erythro-1-(Imidazol-4-yl)glycerol 3-phosphate. N-(5'-Phospho-D-1'-ribulosylformimino)-5-amino-1-(5''-phospho-D-ribosyl)-4-imidazolecarboxamide + L-Glutamine <=> D-erythro-1-(Imidazol-4-yl)glycerol 3-phosphate + 1-(5'-Phosphoribosyl)-5-amino-4-imidazolecarboxamide + L-Glutamate (R04558, EC 4.3.2.10). Catalysed by imidazole glycerol-phosphate synthase: PADG_07845.
Step 6: D-erythro-1-(Imidazol-4-yl)glycerol 3-phosphate => 3-(Imidazol-4-yl)-2-oxopropyl phosphate. D-erythro-1-(Imidazol-4-yl)glycerol 3-phosphate <=> 3-(Imidazol-4-yl)-2-oxopropyl phosphate + H2O (R03457, EC 4.2.1.19). Catalysed by imidazoleglycerol-phosphate dehydratase: PADG_06301.
Step 7: 3-(Imidazol-4-yl)-2-oxopropyl phosphate => L-Histidinol phosphate. L-Histidinol phosphate + 2-Oxoglutarate <=> 3-(Imidazol-4-yl)-2-oxopropyl phosphate + L-Glutamate (R03243, EC 2.6.1.9). Catalysed by histidinol-phosphate aminotransferase: PADG_00841.
Step 8: L-Histidinol phosphate => L-Histidinol. L-Histidinol phosphate + H2O <=> L-Histidinol + Orthophosphate (R03013, EC 3.1.3.15). Catalysed by histidinol-phosphatase (PHP family): PADG_08623.
Step 9: L-Histidinol => L-Histidinal. L-Histidinol + NAD+ <=> L-Histidinal + NADH + H+ (R03012, EC 1.1.1.23). Catalysed by phosphoribosyl-ATP pyrophosphohydrolase / phosphoribosyl-AMP cyclohydrolase / histidinol dehydrogenase: PADG_06756.
Step 10: L-Histidinal => L-Histidine. L-Histidinal + H2O + NAD+ <=> L-Histidine + NADH + H+ (R01163, EC 1.1.1.23). Catalysed by phosphoribosyl-ATP pyrophosphohydrolase / phosphoribosyl-AMP cyclohydrolase / histidinol dehydrogenase: PADG_06756.

[Shikimate pathway, phosphoenolpyruvate + erythrose-4P => chorismate (module M00022, complete in this genome)]
Step 1: Phosphoenolpyruvate + D-Erythrose 4-phosphate => 2-Dehydro-3-deoxy-D-arabino-heptonate 7-phosphate. Phosphoenolpyruvate + D-Erythrose 4-phosphate + H2O <=> 2-Dehydro-3-deoxy-D-arabino-heptonate 7-phosphate + Orthophosphate (R01826, EC 2.5.1.54). Catalysed by 3-deoxy-7-phosphoheptulonate synthase: PADG_00386, PADG_03114, PADG_08021.
Step 2: 2-Dehydro-3-deoxy-D-arabino-heptonate 7-phosphate => 3-Dehydroquinate. 2-Dehydro-3-deoxy-D-arabino-heptonate 7-phosphate <=> 3-Dehydroquinate + Orthophosphate (R03083, EC 4.2.3.4). Catalysed by pentafunctional AROM polypeptide: PADG_00875.
Step 3: 3-Dehydroquinate => 3-Dehydroshikimate. 3-Dehydroquinate <=> 3-Dehydroshikimate + H2O (R03084, EC 4.2.1.10). Catalysed by pentafunctional AROM polypeptide: PADG_00875.
Step 4: 3-Dehydroshikimate => Shikimate. Shikimate + NADP+ <=> 3-Dehydroshikimate + NADPH + H+ (R02413, EC 1.1.1.25). Catalysed by pentafunctional AROM polypeptide: PADG_00875.
Step 5: Shikimate => Shikimate 3-phosphate. ATP + Shikimate <=> ADP + Shikimate 3-phosphate (R02412, EC 2.7.1.71). Catalysed by pentafunctional AROM polypeptide: PADG_00875.
Step 6: Shikimate 3-phosphate => 5-O-(1-Carboxyvinyl)-3-phosphoshikimate. Phosphoenolpyruvate + Shikimate 3-phosphate <=> Orthophosphate + 5-O-(1-Carboxyvinyl)-3-phosphoshikimate (R03460, EC 2.5.1.19). Catalysed by pentafunctional AROM polypeptide: PADG_00875.
Step 7: 5-O-(1-Carboxyvinyl)-3-phosphoshikimate => Chorismate. 5-O-(1-Carboxyvinyl)-3-phosphoshikimate <=> Chorismate + Orthophosphate (R01714, EC 4.2.3.5). Catalysed by chorismate synthase: PADG_04487.

[Lysine biosynthesis, AAA pathway, 2-oxoglutarate => 2-aminoadipate => lysine (module M00030, complete in this genome)]
Step 1: 2-Oxoglutarate + Acetyl-CoA => (R)-2-Hydroxybutane-1,2,4-tricarboxylate. Acetyl-CoA + H2O + 2-Oxoglutarate <=> (R)-2-Hydroxybutane-1,2,4-tricarboxylate + CoA (R00271, EC 2.3.3.14). Catalysed by homocitrate synthase: PADG_01615.
Step 2: (R)-2-Hydroxybutane-1,2,4-tricarboxylate => (Z)-But-1-ene-1,2,4-tricarboxylate. (R)-2-Hydroxybutane-1,2,4-tricarboxylate <=> (Z)-But-1-ene-1,2,4-tricarboxylate + H2O (R03444, EC 4.2.1.-). Catalysed by homoaconitase: PADG_08242.
Step 3: (Z)-But-1-ene-1,2,4-tricarboxylate => Homoisocitrate. Homoisocitrate <=> (Z)-But-1-ene-1,2,4-tricarboxylate + H2O (R04371, EC 4.2.1.36). Catalysed by homoaconitate hydratase: PADG_06215.
Step 4: Homoisocitrate => 2-Oxoadipate. Homoisocitrate + NAD+ <=> 2-Oxoadipate + CO2 + NADH + H+ (R01934, EC 1.1.1.87). Catalysed by homoisocitrate dehydrogenase: PADG_01286.
Step 5: 2-Oxoadipate <=> L-2-Aminoadipate. L-2-Aminoadipate + 2-Oxoglutarate <=> 2-Oxoadipate + L-Glutamate (R01939, EC 2.6.1.39). Catalysed by aromatic amino acid aminotransferase I / 2-aminoadipate transaminase: PADG_07646.
Step 6: L-2-Aminoadipate => L-2-Aminoadipate adenylate. L-2-Aminoadipate + ATP <=> L-2-Aminoadipate adenylate + Diphosphate (R03098, EC 1.2.1.95). Catalysed by L-2-aminoadipate reductase: PADG_08092.
Step 7: L-2-Aminoadipate adenylate => alpha-Aminoadipoyl-S-acyl enzyme. L-2-Aminoadipate adenylate + Holo-Lys2 <=> alpha-Aminoadipoyl-S-acyl enzyme + AMP (R04863, EC 1.2.1.95). Catalysed by L-2-aminoadipate reductase: PADG_08092.
Step 8: alpha-Aminoadipoyl-S-acyl enzyme => L-2-Aminoadipate 6-semialdehyde. alpha-Aminoadipoyl-S-acyl enzyme + NADPH + H+ <=> L-2-Aminoadipate 6-semialdehyde + Holo-Lys2 + NADP+ (R04390, EC 1.2.1.95). Catalysed by L-2-aminoadipate reductase: PADG_08092.
Step 9: L-2-Aminoadipate 6-semialdehyde => N6-(L-1,3-Dicarboxypropyl)-L-lysine. N6-(L-1,3-Dicarboxypropyl)-L-lysine + NADP+ + H2O <=> L-Glutamate + L-2-Aminoadipate 6-semialdehyde + NADPH + H+ (R02315, EC 1.5.1.10). Catalysed by saccharopine dehydrogenase (NADP+, L-glutamate forming): PADG_01718.
Step 10: N6-(L-1,3-Dicarboxypropyl)-L-lysine => L-Lysine. N6-(L-1,3-Dicarboxypropyl)-L-lysine + NAD+ + H2O <=> L-Lysine + 2-Oxoglutarate + NADH + H+ (R00715, EC 1.5.1.7). Catalysed by saccharopine dehydrogenase (NAD+, L-lysine forming): PADG_06144.

[Tryptophan biosynthesis, chorismate => tryptophan (module M00023, complete in this genome)]
Step 1: Chorismate => Anthranilate. Chorismate + Ammonia <=> Anthranilate + Pyruvate + H2O (R00985, EC 4.1.3.27). Catalysed by anthranilate synthase component I: PADG_04854; anthranilate synthase / indole-3-glycerol phosphate synthase / phosphoribosylanthranilate isomerase: PADG_07274. Alternatively: Chorismate + L-Glutamine <=> Anthranilate + Pyruvate + L-Glutamate (R00986, EC 4.1.3.27). Catalysed by anthranilate synthase component I: PADG_04854; anthranilate synthase / indole-3-glycerol phosphate synthase / phosphoribosylanthranilate isomerase: PADG_07274.
Step 2: Anthranilate => N-(5-Phospho-D-ribosyl)anthranilate. N-(5-Phospho-D-ribosyl)anthranilate + Diphosphate <=> Anthranilate + 5-Phospho-alpha-D-ribose 1-diphosphate (R01073, EC 2.4.2.18). Catalysed by anthranilate phosphoribosyltransferase: PADG_01789.
Step 3: N-(5-Phospho-D-ribosyl)anthranilate <=> 1-(2-Carboxyphenylamino)-1-deoxy-D-ribulose 5-phosphate (R03509, EC 5.3.1.24). Catalysed by anthranilate synthase / indole-3-glycerol phosphate synthase / phosphoribosylanthranilate isomerase: PADG_07274.
Step 4: 1-(2-Carboxyphenylamino)-1-deoxy-D-ribulose 5-phosphate => Indoleglycerol phosphate. 1-(2-Carboxyphenylamino)-1-deoxy-D-ribulose 5-phosphate <=> Indoleglycerol phosphate + CO2 + H2O (R03508, EC 4.1.1.48). Catalysed by anthranilate synthase / indole-3-glycerol phosphate synthase / phosphoribosylanthranilate isomerase: PADG_07274.
Step 5: Indoleglycerol phosphate => L-Tryptophan. L-Serine + Indoleglycerol phosphate <=> L-Tryptophan + D-Glyceraldehyde 3-phosphate + H2O (R02722, EC 4.2.1.20). Catalysed by tryptophan synthase: PADG_06955.

[Glycolysis, core module involving three-carbon compounds (module M00002, complete in this genome)]
Step 1: Glycerone phosphate <=> D-Glyceraldehyde 3-phosphate. D-Glyceraldehyde 3-phosphate <=> Glycerone phosphate (R01015, EC 5.3.1.1). Catalysed by triosephosphate isomerase (TIM): PADG_01361, PADG_06906.
Step 2: D-Glyceraldehyde 3-phosphate <=> 3-Phospho-D-glyceroyl phosphate. D-Glyceraldehyde 3-phosphate + Orthophosphate + NAD+ <=> 3-Phospho-D-glyceroyl phosphate + NADH + H+ (R01061, EC 1.2.1.12). Catalysed by glyceraldehyde 3-phosphate dehydrogenase (phosphorylating): PADG_02411.
Step 3: 3-Phospho-D-glyceroyl phosphate <=> 3-Phospho-D-glycerate. ATP + 3-Phospho-D-glycerate <=> ADP + 3-Phospho-D-glyceroyl phosphate (R01512, EC 2.7.2.3). Catalysed by phosphoglycerate kinase: PADG_01896.
Step 4: 3-Phospho-D-glycerate <=> 2-Phospho-D-glycerate. 2-Phospho-D-glycerate <=> 3-Phospho-D-glycerate (R01518, EC 5.4.2.12). Catalysed by 2,3-bisphosphoglycerate-independent phosphoglycerate mutase: PADG_05109.
Step 5: 2-Phospho-D-glycerate <=> Phosphoenolpyruvate. 2-Phospho-D-glycerate <=> Phosphoenolpyruvate + H2O (R00658, EC 4.2.1.11). Catalysed by enolase 1/2/3: PADG_04059.
Step 6: Phosphoenolpyruvate => Pyruvate. ATP + Pyruvate <=> ADP + Phosphoenolpyruvate (R00200, EC 2.7.1.40). Catalysed by pyruvate kinase: PADG_01278.

[Pentose phosphate pathway, non-oxidative phase, fructose-6P => ribose-5P (module M00007, complete in this genome)]
Step 1: D-Fructose 6-phosphate + D-Glyceraldehyde 3-phosphate <=> D-Erythrose 4-phosphate + D-Xylulose 5-phosphate (R01067, EC 2.2.1.1). Catalysed by transketolase: PADG_04604.
Step 2: D-Erythrose 4-phosphate + D-Fructose 6-phosphate <=> Sedoheptulose 7-phosphate + D-Glyceraldehyde 3-phosphate. Sedoheptulose 7-phosphate + D-Glyceraldehyde 3-phosphate <=> D-Erythrose 4-phosphate + D-Fructose 6-phosphate (R08575, EC 2.2.1.2). Catalysed by transaldolase: PADG_07420.
Step 3: Sedoheptulose 7-phosphate + D-Glyceraldehyde 3-phosphate <=> D-Ribose 5-phosphate + D-Xylulose 5-phosphate (R01641, EC 2.2.1.1). Catalysed by transketolase: PADG_04604.
Step 4: D-Xylulose 5-phosphate <=> D-Ribulose 5-phosphate. D-Ribulose 5-phosphate <=> D-Xylulose 5-phosphate (R01529, EC 5.1.3.1). Catalysed by ribulose-phosphate 3-epimerase: PADG_00141.
Step 5: D-Ribulose 5-phosphate <=> D-Ribose 5-phosphate. D-Ribose 5-phosphate <=> D-Ribulose 5-phosphate (R01056, EC 5.3.1.6). Catalysed by ribose 5-phosphate isomerase A: PADG_04989; ribose 5-phosphate isomerase B: PADG_01360.

[Citrate cycle, first carbon oxidation, oxaloacetate => 2-oxoglutarate (module M00010, complete in this genome)]
Step 1: Oxaloacetate + Acetyl-CoA => Citrate. Citrate + CoA <=> Acetyl-CoA + H2O + Oxaloacetate (R00351, EC 2.3.3.1). Catalysed by citrate synthase: PADG_04710, PADG_08387.
Step 2: Citrate => Isocitrate. Citrate <=> cis-Aconitate + H2O (R01325, EC 4.2.1.3). Catalysed by aconitate hydratase: PADG_11845. Then: Isocitrate <=> cis-Aconitate + H2O (R01900, EC 4.2.1.3). Catalysed by aconitate hydratase: PADG_11845. Alternatively: Citrate <=> Isocitrate (R01324, EC 4.2.1.3). Catalysed by aconitate hydratase: PADG_11845.
Step 3: Isocitrate => 2-Oxoglutarate. Isocitrate + NADP+ <=> Oxalosuccinate + NADPH + H+ (R01899, EC 1.1.1.42). Catalysed by isocitrate dehydrogenase: PADG_04249. Then: Oxalosuccinate <=> 2-Oxoglutarate + CO2 (R00268, EC 1.1.1.42). Catalysed by isocitrate dehydrogenase: PADG_04249. Alternatively: Isocitrate + NADP+ <=> 2-Oxoglutarate + CO2 + NADPH + H+ (R00267, EC 1.1.1.42). Catalysed by isocitrate dehydrogenase: PADG_04249. Alternatively: Isocitrate + NAD+ <=> 2-Oxoglutarate + CO2 + NADH + H+ (R00709, EC 1.1.1.41). Catalysed by isocitrate dehydrogenase (NAD+): PADG_02805, PADG_03977.

[Serine biosynthesis, glycerate-3P => serine (module M00020, complete in this genome)]
Step 1: 3-Phospho-D-glycerate <=> 3-Phosphonooxypyruvate. 3-Phospho-D-glycerate + NAD+ <=> 3-Phosphonooxypyruvate + NADH + H+ (R01513, EC 1.1.1.95). Catalysed by D-3-phosphoglycerate dehydrogenase / 2-oxoglutarate reductase: PADG_05896, PADG_08648.
Step 2: 3-Phosphonooxypyruvate <=> O-Phospho-L-serine. O-Phospho-L-serine + 2-Oxoglutarate <=> 3-Phosphonooxypyruvate + L-Glutamate (R04173, EC 2.6.1.52). Catalysed by phosphoserine aminotransferase: PADG_06213.
Step 3: O-Phospho-L-serine => L-Serine. O-Phospho-L-serine + H2O <=> L-Serine + Orthophosphate (R00582, EC 3.1.3.3). Catalysed by phosphoserine phosphatase: PADG_06060.

[Phenylalanine biosynthesis, chorismate => phenylpyruvate => phenylalanine (module M00024, complete in this genome)]
Step 1: Chorismate <=> Prephenate (R01715, EC 5.4.99.5). Catalysed by chorismate mutase: PADG_05058.
Step 2: Prephenate => Phenylpyruvate. Prephenate <=> Phenylpyruvate + H2O + CO2 (R01373, EC 4.2.1.51). Catalysed by prephenate dehydratase: PADG_05878.
Step 3: Phenylpyruvate => L-Phenylalanine. L-Phenylalanine + 2-Oxoglutarate <=> Phenylpyruvate + L-Glutamate (R00694, EC 2.6.1.1, 2.6.1.5, 2.6.1.57, 2.6.1.9). Catalysed by histidinol-phosphate aminotransferase: PADG_00841; aromatic amino acid aminotransferase I / 2-aminoadipate transaminase: PADG_07646; aspartate aminotransferase, cytoplasmic: PADG_01404, PADG_03686; aspartate aminotransferase, mitochondrial: PADG_01621.

[Tyrosine biosynthesis, chorismate => HPP => tyrosine (module M00025, complete in this genome)]
Step 1: Chorismate => Prephenate. Reaction R01715 (PADG_05058), as in step 1 of module M00024.
Step 2: Prephenate => 3-(4-Hydroxyphenyl)pyruvate. Prephenate + NADP+ <=> 3-(4-Hydroxyphenyl)pyruvate + CO2 + NADPH + H+ (R01730, EC 1.3.1.13). Catalysed by prephenate dehydrogenase (NADP+): PADG_00336.
Step 3: 3-(4-Hydroxyphenyl)pyruvate => L-Tyrosine. L-Tyrosine + 2-Oxoglutarate <=> 3-(4-Hydroxyphenyl)pyruvate + L-Glutamate (R00734, EC 2.6.1.1, 2.6.1.5, 2.6.1.57, 2.6.1.9). Catalysed by histidinol-phosphate aminotransferase: PADG_00841; aromatic amino acid aminotransferase I / 2-aminoadipate transaminase: PADG_07646; aspartate aminotransferase, cytoplasmic: PADG_01404, PADG_03686; aspartate aminotransferase, mitochondrial: PADG_01621.

[Proline biosynthesis, glutamate => proline (module M00015, complete in this genome)]
Step 1: L-Glutamate => L-Glutamyl 5-phosphate. ATP + L-Glutamate <=> ADP + L-Glutamyl 5-phosphate (R00239, EC 2.7.2.11). Catalysed by glutamate 5-kinase: PADG_05304.
Step 2: L-Glutamyl 5-phosphate => L-Glutamate 5-semialdehyde. L-Glutamate 5-semialdehyde + Orthophosphate + NADP+ <=> L-Glutamyl 5-phosphate + NADPH + H+ (R03313, EC 1.2.1.41). Catalysed by glutamate-5-semialdehyde dehydrogenase: PADG_05337.
Step 3: L-Glutamate 5-semialdehyde => (S)-1-Pyrroline-5-carboxylate. L-Glutamate 5-semialdehyde <=> (S)-1-Pyrroline-5-carboxylate + H2O (R03314). Non-enzymatic.
Step 4: (S)-1-Pyrroline-5-carboxylate => L-Proline. L-Proline + NADP+ <=> (S)-1-Pyrroline-5-carboxylate + NADPH + H+ (R01251, EC 1.5.1.2). Catalysed by pyrroline-5-carboxylate reductase: PADG_07146.

[Arginine biosynthesis, ornithine => arginine (module M00844, complete in this genome)]
Step 1: Carbamoyl phosphate + L-Ornithine => L-Citrulline. Carbamoyl phosphate + L-Ornithine <=> Orthophosphate + L-Citrulline (R01398, EC 2.1.3.3). Catalysed by ornithine carbamoyltransferase: PADG_08300.
Step 2: L-Citrulline + L-Aspartate => N-(L-Arginino)succinate. ATP + L-Citrulline + L-Aspartate <=> AMP + Diphosphate + N-(L-Arginino)succinate (R01954, EC 6.3.4.5). Catalysed by argininosuccinate synthase: PADG_00888.
Step 3: N-(L-Arginino)succinate => L-Arginine + Fumarate. N-(L-Arginino)succinate <=> Fumarate + L-Arginine (R01086, EC 4.3.2.1). Catalysed by argininosuccinate lyase: PADG_01305.

[Cysteine biosynthesis, homocysteine + serine => cysteine (module M00338, complete in this genome)]
Step 1: L-Serine + L-Homocysteine => L-Cystathionine. L-Serine + L-Homocysteine <=> L-Cystathionine + H2O (R01290, EC 4.2.1.22). Catalysed by cystathionine beta-synthase: PADG_05301.
Step 2: L-Cystathionine => L-Cysteine. L-Cystathionine + H2O <=> L-Cysteine + Ammonia + 2-Oxobutanoate (R01001, EC 4.4.1.1). Catalysed by cystathionine gamma-lyase: PADG_02456.

[Ornithine biosynthesis, glutamate => ornithine (module M00028, partly present)]
Step 1: L-Glutamate => N-Acetyl-L-glutamate. Acetyl-CoA + L-Glutamate <=> CoA + N-Acetyl-L-glutamate (R00259, EC 2.3.1.1). Catalysed by amino-acid N-acetyltransferase: PADG_03207; glutamate N-acetyltransferase / amino-acid N-acetyltransferase: PADG_05827.
Step 2: N-Acetyl-L-glutamate => N-Acetyl-L-glutamate 5-phosphate. Reaction R02649. No gene is listed for this step.
Step 3: N-Acetyl-L-glutamate 5-phosphate => N-Acetyl-L-glutamate 5-semialdehyde. Reaction R03443. No gene is listed for this step.
Step 4: N-Acetyl-L-glutamate 5-semialdehyde => N-Acetylornithine. N-Acetylornithine + 2-Oxoglutarate <=> N-Acetyl-L-glutamate 5-semialdehyde + L-Glutamate (R02283, EC 2.6.1.11). Catalysed by acetylornithine aminotransferase: PADG_07029.
Step 5: N-Acetylornithine => L-Ornithine. N-Acetylornithine + H2O <=> Acetate + L-Ornithine (R00669, EC 3.5.1.16). Catalysed by acetylornithine deacetylase: PADG_04062. Alternatively: N-Acetylornithine + L-Glutamate <=> L-Ornithine + N-Acetyl-L-glutamate (R02282, EC 2.3.1.35). Catalysed by glutamate N-acetyltransferase / amino-acid N-acetyltransferase: PADG_05827.

[Formaldehyde assimilation, ribulose monophosphate pathway (module M00345, partly present)]
Step 1: D-Ribulose 5-phosphate + Formaldehyde <=> D-arabino-Hex-3-ulose 6-phosphate. Reaction R05338. No gene is listed for this step.
Step 2: D-arabino-Hex-3-ulose 6-phosphate <=> D-Fructose 6-phosphate. Reaction R05339. No gene is listed for this step.
Step 3: D-Fructose 6-phosphate <=> D-Fructose 1,6-bisphosphate. ATP + D-Fructose 6-phosphate <=> ADP + D-Fructose 1,6-bisphosphate (R00756, EC 2.7.1.11). Catalysed by 6-phosphofructokinase 1: PADG_00192.
Step 4: D-Fructose 1,6-bisphosphate <=> D-Glyceraldehyde 3-phosphate. D-Fructose 1,6-bisphosphate <=> Glycerone phosphate + D-Glyceraldehyde 3-phosphate (R01068, EC 4.1.2.13). Catalysed by fructose-bisphosphate aldolase, class II: PADG_00668, PADG_08012.

[Further reactions]
N-Acetyl-L-citrulline => L-Citrulline. N-Acetyl-L-citrulline + H2O <=> Acetate + L-Citrulline (R09107, EC 3.5.1.16). Catalysed by acetylornithine deacetylase: PADG_04062.
L-Threonine => 2-Oxobutanoate. L-Threonine <=> 2-Oxobutanoate + Ammonia (R00996, EC 4.3.1.19). Catalysed by threonine dehydratase: PADG_03047, PADG_06430; L-serine/L-threonine ammonia-lyase: PADG_04114.
L-Methionine => S-Adenosyl-L-methionine. Orthophosphate + Diphosphate + S-Adenosyl-L-methionine <=> ATP + L-Methionine + H2O (R00177, EC 2.5.1.6). Catalysed by S-adenosylmethionine synthetase: PADG_01928, PADG_02719.
L-Arginine => L-Ornithine + Urea. L-Arginine + H2O <=> L-Ornithine + Urea (R00551, EC 3.5.3.1). Catalysed by arginase: PADG_00637.
O-Phospho-L-homoserine => L-Threonine. O-Phospho-L-homoserine + H2O <=> L-Threonine + Orthophosphate (R01466, EC 4.2.3.1). Catalysed by threonine synthase: PADG_02777.
D-erythro-3-Methylmalate => 2-Oxobutanoate. 2-Oxobutanoate + CO2 + NADH + H+ <=> D-erythro-3-Methylmalate + NAD+ (R00994, EC 1.1.1.85). Catalysed by 3-isopropylmalate dehydrogenase: PADG_00252, PADG_06671.
L-Arogenate => L-Phenylalanine. L-Arogenate <=> L-Phenylalanine + H2O + CO2 (R00691, EC 4.2.1.51). Catalysed by prephenate dehydratase: PADG_05878.
O-Acetyl-L-serine + Hydrogen sulfide => L-Cysteine. O-Acetyl-L-serine + Hydrogen sulfide <=> L-Cysteine + Acetate (R00897, EC 2.5.1.47). Catalysed by cysteine synthase: PADG_02547, PADG_02726; O-acetylhomoserine/O-acetylserine sulfhydrylase: PADG_08406.
D-Ribose 5-phosphate => 5-Phospho-alpha-D-ribose 1-diphosphate. ATP + D-Ribose 5-phosphate <=> AMP + 5-Phospho-alpha-D-ribose 1-diphosphate (R01049, EC 2.7.6.1). Catalysed by ribose-phosphate pyrophosphokinase: PADG_00780, PADG_07217, PADG_11296.
Pyruvate => Oxaloacetate. ATP + Pyruvate + HCO3- <=> ADP + Orthophosphate + Oxaloacetate (R00344, EC 6.4.1.1). Catalysed by pyruvate carboxylase: PADG_04103.
3-Methyl-2-oxobutanoic acid => alpha-Isopropylmalate. alpha-Isopropylmalate + CoA <=> Acetyl-CoA + 3-Methyl-2-oxobutanoic acid + H2O (R01213, EC 2.3.3.13). Catalysed by 2-isopropylmalate synthase: PADG_06834.
alpha-Isopropylmalate => (2R,3S)-3-Isopropylmalate. (2R,3S)-3-Isopropylmalate <=> alpha-Isopropylmalate (R10170, EC 4.2.1.33). Catalysed by 3-isopropylmalate dehydratase: PADG_03167.
(2R,3S)-3-Isopropylmalate => 4-Methyl-2-oxopentanoate. (2R,3S)-3-Isopropylmalate + NAD+ <=> 4-Methyl-2-oxopentanoate + CO2 + NADH + H+ (R10052, EC 1.1.1.85). Catalysed by 3-isopropylmalate dehydrogenase: PADG_00252, PADG_06671.
L-Aspartate <=> Oxaloacetate. L-Aspartate + 2-Oxoglutarate <=> Oxaloacetate + L-Glutamate (R00355, EC 2.6.1.1). Catalysed by aspartate aminotransferase, cytoplasmic: PADG_01404, PADG_03686; aspartate aminotransferase, mitochondrial: PADG_01621.
L-Aspartate => L-Asparagine. ATP + L-Aspartate + L-Glutamine + H2O <=> AMP + Diphosphate + L-Asparagine + L-Glutamate (R00578, EC 6.3.5.4). Catalysed by asparagine synthase (glutamine-hydrolysing): PADG_01952, PADG_08262.
L-Glutamate => L-Glutamine. ATP + L-Glutamate + Ammonia <=> ADP + Orthophosphate + L-Glutamine (R00253, EC 6.3.1.2). Catalysed by glutamine synthetase: PADG_01536, PADG_04686.
L-Threonine <=> Glycine. L-Threonine <=> Glycine + Acetaldehyde (R00751, EC 4.1.2.48). Catalysed by threonine aldolase: PADG_03275.
Glycine <=> L-Serine. 5,10-Methylenetetrahydrofolate + Glycine + H2O <=> Tetrahydrofolate + L-Serine (R00945, EC 2.1.2.1). Catalysed by glycine hydroxymethyltransferase: PADG_05111, PADG_05277.
L-Serine => Pyruvate. L-Serine <=> Pyruvate + Ammonia (R00220, EC 4.3.1.17, 4.3.1.19). Catalysed by threonine dehydratase: PADG_03047, PADG_06430; L-serine/L-threonine ammonia-lyase: PADG_04114.
L-2-Aminoadipate => L-2-Aminoadipate 6-semialdehyde. L-2-Aminoadipate 6-semialdehyde + NADP+ + AMP + Diphosphate <=> L-2-Aminoadipate + NADPH + H+ + ATP (R11679, EC 1.2.1.95). Catalysed by L-2-aminoadipate reductase: PADG_08092.
2-Oxoglutarate <=> L-Glutamate. L-Alanine + 2-Oxoglutarate <=> Pyruvate + L-Glutamate (R00258, EC 2.6.1.2). Catalysed by alanine transaminase: PADG_08508.
(S)-1-Pyrroline-5-carboxylate => L-Proline. L-Proline + NAD+ <=> (S)-1-Pyrroline-5-carboxylate + NADH + H+ (R01248, EC 1.5.1.2). Catalysed by pyrroline-5-carboxylate reductase: PADG_07146.
O-Phospho-L-serine => L-Cysteine. O-Phospho-L-serine + Hydrogen sulfide <=> L-Cysteine + Orthophosphate (R07274, EC 2.5.1.47). Catalysed by cysteine synthase: PADG_02547, PADG_02726.
L-Histidinol => L-Histidine. L-Histidinol + 2 NAD+ + H2O <=> L-Histidine + 2 NADH + 2 H+ (R01158, EC 1.1.1.23). Catalysed by phosphoribosyl-ATP pyrophosphohydrolase / phosphoribosyl-AMP cyclohydrolase / histidinol dehydrogenase: PADG_06756.
L-Leucine <=> 4-Methyl-2-oxopentanoate. L-Leucine + 2-Oxoglutarate <=> 4-Methyl-2-oxopentanoate + L-Glutamate (R01090, EC 2.6.1.42). Catalysed by branched-chain amino acid aminotransferase: PADG_04570, PADG_08045.

[Other genes on the map]
PADG_02101: glutamate synthase (NADH) [K00264; EC 1.4.1.14]

[Modules complete in this genome]
Valine/isoleucine biosynthesis, pyruvate => valine / 2-oxobutanoate => isoleucine (M00019)
Serine biosynthesis, glycerate-3P => serine (M00020)
Shikimate pathway, phosphoenolpyruvate + erythrose-4P => chorismate (M00022)
Tryptophan biosynthesis, chorismate => tryptophan (M00023)
Phenylalanine biosynthesis, chorismate => phenylpyruvate => phenylalanine (M00024)
Tyrosine biosynthesis, chorismate => HPP => tyrosine (M00025)
Histidine biosynthesis, PRPP => histidine (M00026)
Lysine biosynthesis, AAA pathway, 2-oxoglutarate => 2-aminoadipate => lysine (M00030)
Cysteine biosynthesis, homocysteine + serine => cysteine (M00338)
Citrate cycle, first carbon oxidation, oxaloacetate => 2-oxoglutarate (M00010)
Glycolysis, core module involving three-carbon compounds (M00002)
PRPP biosynthesis, ribose-5P => PRPP (M00005)
Lysine biosynthesis, 2-oxoglutarate => 2-oxoadipate (M00433)
Pentose phosphate pathway, non-oxidative phase, fructose-6P => ribose-5P (M00007)
Proline biosynthesis, glutamate => proline (M00015)
Methionine biosynthesis, aspartate => homoserine => methionine (M00017)
Threonine biosynthesis, aspartate => homoserine => threonine (M00018)
Isoleucine biosynthesis, threonine => 2-oxobutanoate => isoleucine (M00570)
Leucine biosynthesis, 2-oxoisovalerate => 2-oxoisocaproate (M00432)
Arginine biosynthesis, ornithine => arginine (M00844)
